Pathway: Biosynthesis of cofactors - Mycolicibacterium smegmatis INHR1 (part 2 of 2)
KEGG pathway msn01240
Organism: Mycolicibacterium smegmatis INHR1 (Prokaryotes > Bacteria > Actinomycetota > Mycolicibacterium)
Derived from the reference map by orthology, which does not show that the pathway is active here.

## Riboflavin biosynthesis, plants and bacteria, GTP => riboflavin/FMN/FAD (module M00125, partly present)
Step 5: New starting compound: D-Ribulose 5-phosphate => L-3,4-Dihydroxybutan-2-one 4-phosphate. D-Ribulose 5-phosphate <=> L-3,4-Dihydroxybutan-2-one 4-phosphate + Formate (R07281, EC 4.1.99.12). Catalysed by 3,4-dihydroxy 2-butanone 4-phosphate synthase / GTP cyclohydrolase II: LI99_15290.
Step 6: 5-Amino-6-(1-D-ribitylamino)uracil + L-3,4-Dihydroxybutan-2-one 4-phosphate => 6,7-Dimethyl-8-(D-ribityl)lumazine. 5-Amino-6-(1-D-ribitylamino)uracil + L-3,4-Dihydroxybutan-2-one 4-phosphate <=> 6,7-Dimethyl-8-(D-ribityl)lumazine + 2 H2O + Orthophosphate (R04457, EC 2.5.1.78). Catalysed by 6,7-dimethyl-8-ribityllumazine synthase: LI99_15295, LI99_32620.
Step 7: 6,7-Dimethyl-8-(D-ribityl)lumazine => Riboflavin. 2 6,7-Dimethyl-8-(D-ribityl)lumazine <=> Riboflavin + 5-Amino-6-(1-D-ribitylamino)uracil (R00066, EC 2.5.1.9). Catalysed by riboflavin synthase: LI99_15285.
Step 8: Riboflavin => FMN. ATP + Riboflavin <=> ADP + FMN (R00549, EC 2.7.1.26). Catalysed by riboflavin kinase / FMN adenylyltransferase: LI99_13205.
Step 9: FMN => FAD. ATP + FMN <=> Diphosphate + FAD (R00161, EC 2.7.7.2). Catalysed by riboflavin kinase / FMN adenylyltransferase: LI99_13205.

## Menaquinone biosynthesis, chorismate (+ polyprenyl-PP) => menaquinol (module M00116, partly present)
Step 1: Chorismate <=> Isochorismate. Reaction R01717. No gene is listed for this step.
Step 2: Isochorismate => 2-Succinyl-5-enolpyruvyl-6-hydroxy-3-cyclohexene-1-carboxylate. Isochorismate + 2-Oxoglutarate <=> 2-Succinyl-5-enolpyruvyl-6-hydroxy-3-cyclohexene-1-carboxylate + CO2 (R08165, EC 2.2.1.9). Catalysed by 2-succinyl-5-enolpyruvyl-6-hydroxy-3-cyclohexene-1-carboxylate synthase: LI99_05515.
Step 3: 2-Succinyl-5-enolpyruvyl-6-hydroxy-3-cyclohexene-1-carboxylate => (1R,6R)-6-Hydroxy-2-succinylcyclohexa-2,4-diene-1-carboxylate. Reaction R08166. No gene is listed for this step.
Step 4: (1R,6R)-6-Hydroxy-2-succinylcyclohexa-2,4-diene-1-carboxylate => 2-Succinylbenzoate. 2-Succinylbenzoate + H2O <=> (1R,6R)-6-Hydroxy-2-succinylcyclohexa-2,4-diene-1-carboxylate (R04031, EC 4.2.1.113). Catalysed by o-succinylbenzoate synthase: LI99_05485, LI99_17325.
Step 5: 2-Succinylbenzoate => 2-Succinylbenzoyl-CoA. ATP + 2-Succinylbenzoate + CoA <=> AMP + Diphosphate + 2-Succinylbenzoyl-CoA (R04030, EC 6.2.1.26). Catalysed by o-succinylbenzoate---CoA ligase: LI99_05275.
Step 6: 2-Succinylbenzoyl-CoA => 1,4-Dihydroxy-2-naphthoyl-CoA. 2-Succinylbenzoyl-CoA <=> 1,4-Dihydroxy-2-naphthoyl-CoA + H2O (R07263, EC 4.1.3.36). Catalysed by naphthoate synthase: LI99_05340, LI99_20410.
Step 7: 1,4-Dihydroxy-2-naphthoyl-CoA => 1,4-Dihydroxy-2-naphthoate. 1,4-Dihydroxy-2-naphthoyl-CoA + H2O <=> 1,4-Dihydroxy-2-naphthoate + CoA (R07262, EC 3.1.2.28). Catalysed by 1,4-dihydroxy-2-naphthoyl-CoA hydrolase: LI99_18045.
Step 8: 1,4-Dihydroxy-2-naphthoate + all-trans-Polyprenyl diphosphate => Demethylmenaquinol. all-trans-Polyprenyl diphosphate + 1,4-Dihydroxy-2-naphthoate <=> Demethylmenaquinol + Diphosphate + CO2 (R10757, EC 2.5.1.74). Catalysed by 1,4-dihydroxy-2-naphthoate polyprenyltransferase: LI99_04895.
Step 9: Demethylmenaquinol => Menaquinol. Demethylmenaquinol + S-Adenosyl-L-methionine <=> Menaquinol + S-Adenosyl-L-homocysteine (R09736, EC 2.1.1.163). Catalysed by demethylmenaquinone methyltransferase / 2-methoxy-6-polyprenyl-1,4-benzoquinol methylase: LI99_05545.

## De novo pyrimidine biosynthesis, glutamine (+ PRPP) => UMP (module M00051, partly present)
Step 1: L-Glutamine => Carbamoyl phosphate. 2 ATP + L-Glutamine + HCO3- + H2O <=> 2 ADP + Orthophosphate + L-Glutamate + Carbamoyl phosphate (R00575, EC 6.3.5.5). Catalysed by carbamoyl-phosphate synthase large subunit: carB (LI99_15170); carbamoyl-phosphate synthase small subunit: LI99_15165.
Step 2: Carbamoyl phosphate => N-Carbamoyl-L-aspartate. Carbamoyl phosphate + L-Aspartate <=> Orthophosphate + N-Carbamoyl-L-aspartate (R01397, EC 2.1.3.2). Catalysed by aspartate carbamoyltransferase catalytic subunit: LI99_15150.
Step 3: N-Carbamoyl-L-aspartate => (S)-Dihydroorotate. (S)-Dihydroorotate + H2O <=> N-Carbamoyl-L-aspartate (R01993, EC 3.5.2.3). Catalysed by dihydroorotase: pyrC (LI99_15155).
Step 4: (S)-Dihydroorotate => Orotate. (S)-Dihydroorotate + Quinone <=> Orotate + Hydroquinone (R01868, EC 1.3.5.2). Catalysed by dihydroorotate dehydrogenase: LI99_20820.
Step 5: Orotate + 5-Phospho-alpha-D-ribose 1-diphosphate => Orotidine 5'-phosphate. Orotidine 5'-phosphate + Diphosphate <=> Orotate + 5-Phospho-alpha-D-ribose 1-diphosphate (R01870, EC 2.4.2.10). Catalysed by orotate phosphoribosyltransferase: LI99_32235.
Step 6: Orotidine 5'-phosphate => UMP. Orotidine 5'-phosphate <=> UMP + CO2 (R00965, EC 4.1.1.23). Catalysed by orotidine-5'-phosphate decarboxylase: LI99_15175.

## Thiamine biosynthesis, prokaryotes, AIR (+ DXP/glycine) => TMP/TPP (module M00895, partly present)
Step 1: Sulfur-carrier protein => Adenylyl-[sulfur-carrier protein]. Reaction R07459. No gene is listed for this step.
Step 2: Adenylyl-[sulfur-carrier protein] => Thiocarboxy-[sulfur-carrier protein]. Reaction R07461. No gene is listed for this step.
Step 3: New starting compound: Glycine => Iminoglycine. Glycine + Oxygen <=> Iminoglycine + Hydrogen peroxide (R07463, EC 1.4.3.19). Catalysed by glycine oxidase: LI99_03930.
Step 4: 1-Deoxy-D-xylulose 5-phosphate + Iminoglycine + Thiocarboxy-[sulfur-carrier protein] => 2-[(2R,5Z)-2-Carboxy-4-methylthiazol-5(2H)-ylidene]ethyl phosphate. 1-Deoxy-D-xylulose 5-phosphate + Iminoglycine + Thiocarboxy-[sulfur-carrier protein] <=> 2-[(2R,5Z)-2-Carboxy-4-methylthiazol-5(2H)-ylidene]ethyl phosphate + Sulfur-carrier protein + 2 H2O (R10247, EC 2.8.1.10). Catalysed by thiazole synthase: thiG (LI99_03940).
Step 5: 2-[(2R,5Z)-2-Carboxy-4-methylthiazol-5(2H)-ylidene]ethyl phosphate => 2-(2-Carboxy-4-methylthiazol-5-yl)ethyl phosphate. Reaction R09977. No gene is listed for this step.
Step 6: New starting compound: Aminoimidazole ribotide => 4-Amino-2-methyl-5-(phosphooxymethyl)pyrimidine. Aminoimidazole ribotide + S-Adenosyl-L-methionine <=> 4-Amino-2-methyl-5-(phosphooxymethyl)pyrimidine + 5'-Deoxyadenosine + L-Methionine + Formate + CO (R03472, EC 4.1.99.17). Catalysed by phosphomethylpyrimidine synthase: LI99_00750, LI99_04110.
Step 7: 4-Amino-2-methyl-5-(phosphooxymethyl)pyrimidine => 4-Amino-5-hydroxymethyl-2-methylpyrimidine diphosphate. ATP + 4-Amino-2-methyl-5-(phosphooxymethyl)pyrimidine <=> ADP + 4-Amino-5-hydroxymethyl-2-methylpyrimidine diphosphate (R04509, EC 2.7.4.7). Catalysed by hydroxymethylpyrimidine/phosphomethylpyrimidine kinase: LI99_04105.
Step 8: 4-Amino-5-hydroxymethyl-2-methylpyrimidine diphosphate + 2-(2-Carboxy-4-methylthiazol-5-yl)ethyl phosphate => Thiamin monophosphate. 4-Amino-5-hydroxymethyl-2-methylpyrimidine diphosphate + 2-(2-Carboxy-4-methylthiazol-5-yl)ethyl phosphate <=> Thiamin monophosphate + Diphosphate + CO2 (R10712, EC 2.5.1.3). Catalysed by thiamine-phosphate pyrophosphorylase: LI99_03925.
Step 9: Thiamin monophosphate => Thiamin diphosphate. ATP + Thiamin monophosphate <=> ADP + Thiamin diphosphate (R00617, EC 2.7.4.16). Catalysed by thiamine-monophosphate kinase: LI99_11925.

## Molybdenum cofactor biosynthesis, GTP => molybdenum cofactor (module M00880, partly present)
Step 1: GTP => (8S)-3',8-Cyclo-7,8-dihydroguanosine 5'-triphosphate. GTP + S-Adenosyl-L-methionine + Reduced acceptor <=> (8S)-3',8-Cyclo-7,8-dihydroguanosine 5'-triphosphate + 5'-Deoxyadenosine + L-Methionine + Acceptor (R09394, EC 4.1.99.22). Catalysed by GTP 3',8-cyclase: LI99_28175.
Step 2: (8S)-3',8-Cyclo-7,8-dihydroguanosine 5'-triphosphate => Precursor Z. (8S)-3',8-Cyclo-7,8-dihydroguanosine 5'-triphosphate + H2O <=> Precursor Z + Diphosphate (R11372, EC 4.6.1.17). Catalysed by cyclic pyranopterin monophosphate synthase: LI99_28200.
Step 3: Precursor Z => Molybdopterin. Precursor Z + 2 Thiocarboxy-[sulfur-carrier protein] <=> Molybdopterin + 2 Sulfur-carrier protein (R09395, EC 2.8.1.12). Catalysed by molybdopterin synthase catalytic subunit: LI99_28190.
Step 4: Molybdopterin => Adenylated molybdopterin. Reaction R09726. No gene is listed for this step.
Step 5: Adenylated molybdopterin => Molybdoenzyme molybdenum cofactor. Adenylated molybdopterin + Molybdate <=> Molybdoenzyme molybdenum cofactor + AMP + H2O (R09735, EC 2.10.1.1). Catalysed by molybdopterin molybdotransferase: LI99_04285, LI99_27040.

## C1-unit interconversion, prokaryotes (module M00140, partly present)
Step 1: Tetrahydrofolate => 5,10-Methylenetetrahydrofolate. 5,10-Methylenetetrahydrofolate + Glycine + H2O <=> Tetrahydrofolate + L-Serine (R00945, EC 2.1.2.1). Catalysed by glycine hydroxymethyltransferase: LI99_25965.
Step 2: 5,10-Methylenetetrahydrofolate <=> 5,10-Methenyltetrahydrofolate. 5,10-Methylenetetrahydrofolate + NADP+ <=> 5,10-Methenyltetrahydrofolate + NADPH (R01220, EC 1.5.1.5). Catalysed by methylenetetrahydrofolate dehydrogenase (NADP+) / methenyltetrahydrofolate cyclohydrolase: LI99_08220.
Step 3: 5,10-Methenyltetrahydrofolate <=> 10-Formyltetrahydrofolate. 5,10-Methenyltetrahydrofolate + H2O <=> 10-Formyltetrahydrofolate + H+ (R01655, EC 3.5.4.9). Catalysed by methylenetetrahydrofolate dehydrogenase (NADP+) / methenyltetrahydrofolate cyclohydrolase: LI99_08220.
Step 4: 10-Formyltetrahydrofolate => Tetrahydrofolate. Reaction R00943. No gene is listed for this step.

## Further reactions
- Cobalt-sirohydrochlorin => Cobalt-factor III. Cobalt-sirohydrochlorin + S-Adenosyl-L-methionine <=> Cobalt-factor III + S-Adenosyl-L-homocysteine (R05808, EC 2.1.1.151). Catalysed by precorrin-2 C20-methyltransferase / precorrin-3B C17-methyltransferase: LI99_19245.
- Cobalt-precorrin 4 => Cobalt-precorrin 5A. Cobalt-precorrin 4 + S-Adenosyl-L-methionine <=> Cobalt-precorrin 5A + S-Adenosyl-L-homocysteine (R05810, EC 2.1.1.271). Catalysed by precorrin-4/cobalt-precorrin-4 C11-methyltransferase: LI99_19265.
- Cobalt-precorrin 6 => Cobalt-dihydro-precorrin 6. Cobalt-precorrin 6 + NADH + H+ <=> Cobalt-dihydro-precorrin 6 + NAD+ (R05812, EC 1.3.1.106). Catalysed by precorrin-6A/cobalt-precorrin-6A reductase: LI99_19260.
- Cobalt-dihydro-precorrin 6 => Cobalt-precorrin 7. Cobalt-dihydro-precorrin 6 + S-Adenosyl-L-methionine <=> Cobalt-precorrin 7 + S-Adenosyl-L-homocysteine + CO2 (R07774, EC 2.1.1.196). Catalysed by precorrin-6B C5,15-methyltransferase / cobalt-precorrin-6B C5,C15-methyltransferase: LI99_19270.
- Cobalt-precorrin 7 => Cobalt-precorrin 8. Cobalt-precorrin 7 + S-Adenosyl-L-methionine <=> Cobalt-precorrin 8 + S-Adenosyl-L-homocysteine (R07775, EC 2.1.1.289). Catalysed by precorrin-6B C5,15-methyltransferase / cobalt-precorrin-6B C5,C15-methyltransferase: LI99_19270.
- Cobalt-precorrin 8 <=> Cobyrinate (R05814, EC 5.4.99.60). Catalysed by precorrin-8X/cobalt-precorrin-8 methylmutase: LI99_19240.
- Cobyrinate => Cob(II)yrinate a,c diamide. Cobyrinate + 2 L-Glutamine + 2 ATP + 2 H2O <=> Cob(II)yrinate a,c diamide + 2 L-Glutamate + 2 ADP + 2 Orthophosphate (R05815, EC 6.3.5.11). Catalysed by cobyrinic acid a,c-diamide synthase: LI99_13025.
- 3-Ketoglutaryl-[acp] methyl ester => 3-Hydroxyglutaryl-[acp] methyl ester. 3-Ketoglutaryl-[acp] methyl ester + NADPH + H+ <=> 3-Hydroxyglutaryl-[acp] methyl ester + NADP+ (R10116, EC 1.1.1.100). Catalysed by 3-oxoacyl-[acyl-carrier protein] reductase: LI99_01350, fabG (LI99_01860), LI99_03550, LI99_03870, LI99_05760, LI99_10120, LI99_10985, LI99_12625, LI99_18995, LI99_20120, LI99_20645, LI99_20675, LI99_21565, LI99_23920, LI99_23990, LI99_26205, LI99_29725.
- 3-Ketopimeloyl-[acp] methyl ester => 3-Hydroxypimeloyl-[acp] methyl ester. 3-Ketopimeloyl-[acp] methyl ester + NADPH + H+ <=> 3-Hydroxypimeloyl-[acp] methyl ester + NADP+ (R10120, EC 1.1.1.100). Catalysed by 3-oxoacyl-[acyl-carrier protein] reductase: LI99_01350, fabG, LI99_03550, LI99_03870, LI99_05760, LI99_10120, LI99_10985, LI99_12625, LI99_18995, LI99_20120, LI99_20645, LI99_20675, LI99_21565, LI99_23920, LI99_23990, LI99_26205, LI99_29725.
- 2-Methoxy-6-all-trans-polyprenyl-1,4-benzoquinol => 5-Methoxy-2-methyl-3-(all-trans-polyprenyl)benzene-1,4-diol. S-Adenosyl-L-methionine + 2-Methoxy-6-all-trans-polyprenyl-1,4-benzoquinol <=> S-Adenosyl-L-homocysteine + 5-Methoxy-2-methyl-3-(all-trans-polyprenyl)benzene-1,4-diol (R09737, EC 2.1.1.201). Catalysed by demethylmenaquinone methyltransferase / 2-methoxy-6-polyprenyl-1,4-benzoquinol methylase: LI99_05545.
- D-Fructose 6-phosphate => D-Mannose 6-phosphate. D-Mannose 6-phosphate <=> D-Fructose 6-phosphate (R00772, EC 5.3.1.8). Catalysed by mannose-6-phosphate isomerase: LI99_06835, LI99_09155.
- D-Mannose 1-phosphate => GDP-mannose. GTP + D-Mannose 1-phosphate <=> Diphosphate + GDP-mannose (R00885, EC 2.7.7.13). Catalysed by mannose-1-phosphate guanylyltransferase: LI99_09110.
- D-Glucose 1-phosphate => UDP-glucose. UTP + D-Glucose 1-phosphate <=> Diphosphate + UDP-glucose (R00289, EC 2.7.7.9). Catalysed by UTP--glucose-1-phosphate uridylyltransferase: LI99_27045.
- UDP-glucose => UDP-glucuronate. UDP-glucose + H2O + 2 NAD+ <=> UDP-glucuronate + 2 NADH + 2 H+ (R00286, EC 1.1.1.22). Catalysed by UDPglucose 6-dehydrogenase: LI99_03375, LI99_29580.
- L-Gulonate => L-Gulono-1,4-lactone. L-Gulono-1,4-lactone + H2O <=> L-Gulonate (R02933, EC 3.1.1.17). Catalysed by gluconolactonase: LI99_06345.
- 2-Oxo-3-hydroxy-4-phosphobutanoate <=> O-Phospho-4-hydroxy-L-threonine. O-Phospho-4-hydroxy-L-threonine + 2-Oxoglutarate <=> 2-Oxo-3-hydroxy-4-phosphobutanoate + L-Glutamate (R05085, EC 2.6.1.52). Catalysed by phosphoserine aminotransferase: LI99_28110.
- Pyridoxine phosphate => Pyridoxal phosphate. Pyridoxine phosphate + Oxygen <=> Hydrogen peroxide + Pyridoxal phosphate (R00278, EC 1.4.3.5). Catalysed by pyridoxamine 5'-phosphate oxidase: LI99_28065.
- Thiamin monophosphate => Thiamine. Thiamin monophosphate + H2O <=> Thiamine + Orthophosphate (R02135, EC 3.1.3.1). Catalysed by alkaline phosphatase: LI99_05015, LI99_11400.
- (2S)-2-Phospholactate => (2S)-Lactyl-2-diphospho-5'-guanosine. (2S)-2-Phospholactate + GTP <=> (2S)-Lactyl-2-diphospho-5'-guanosine + Diphosphate (R09397, EC 2.7.7.68). Catalysed by 2-phospho-L-lactate/phosphoenolpyruvate guanylyltransferase: LI99_11895.
- (2S)-Lactyl-2-diphospho-5'-guanosine + 7,8-Didemethyl-8-hydroxy-5-deazariboflavin => Coenzyme F420-0. 7,8-Didemethyl-8-hydroxy-5-deazariboflavin + (2S)-Lactyl-2-diphospho-5'-guanosine <=> Coenzyme F420-0 + GMP (R09398, EC 2.7.8.28). Catalysed by LPPG:FO 2-phospho-L-lactate transferase: LI99_09125.
- 3-Aminopropanal => beta-Alanine. 3-Aminopropanal + NAD+ + H2O <=> beta-Alanine + NADH + H+ (R00904, EC 1.2.1.3). Catalysed by aldehyde dehydrogenase (NAD+): LI99_01550, LI99_01635, LI99_02255, LI99_11140, LI99_12700, LI99_14335, LI99_16860, LI99_23740, LI99_28980.
- 8-Amino-7-(carboxyamino)nonanoate => Dethiobiotin. 8-Amino-7-(carboxyamino)nonanoate + ATP <=> Dethiobiotin + ADP + Orthophosphate (R12934, EC 6.3.3.3). Catalysed by dethiobiotin synthetase: LI99_15865.
- L-Glutamate => gamma-L-Glutamyl-L-cysteine. ATP + L-Glutamate + L-Cysteine <=> ADP + Orthophosphate + gamma-L-Glutamyl-L-cysteine (R00894, EC 6.3.2.2). Catalysed by glutamate---cysteine ligase: LI99_30910.
- D-Ribose 5-phosphate + D-Glyceraldehyde 3-phosphate + L-Glutamine => Pyridoxal phosphate. D-Ribose 5-phosphate + D-Glyceraldehyde 3-phosphate + L-Glutamine <=> Pyridoxal phosphate + L-Glutamate + 3 H2O + Orthophosphate (R10089, EC 4.3.3.6). Catalysed by pyridoxal 5'-phosphate synthase pdxS subunit: LI99_14620; pyridoxal 5'-phosphate synthase pdxT subunit: LI99_14630.
- Chorismate => 4-Amino-4-deoxychorismate. Chorismate + L-Glutamine <=> 4-Amino-4-deoxychorismate + L-Glutamate (R01716, EC 2.6.1.85). Catalysed by para-aminobenzoate synthetase component II: LI99_00140; para-aminobenzoate synthetase component I: LI99_26915.
- 4-Amino-4-deoxychorismate => 4-Aminobenzoate. 4-Amino-4-deoxychorismate <=> 4-Aminobenzoate + Pyruvate (R05553, EC 4.1.3.38). Catalysed by 4-amino-4-deoxychorismate lyase: LI99_28660.
- Phylloquinone => Phylloquinol. Phylloquinone + NADH + H+ <=> Phylloquinol + NAD+ (R03816, EC 1.6.5.2). Catalysed by NAD(P)H dehydrogenase (quinone): LI99_01425, LI99_27520; NAD(P)H dehydrogenase (quinone): LI99_11810, LI99_20715.
- Heme => Heme O. Heme + H2O + trans,trans-Farnesyl diphosphate <=> Heme O + Diphosphate (R07411, EC 2.5.1.141). Catalysed by heme o synthase: LI99_15450.
- Heme O => Heme A. Heme O + H2O + 2 Acceptor <=> Heme A + 2 Reduced acceptor (R07412, EC 1.17.99.9). Catalysed by heme a synthase: LI99_15510.
- GTP => 7,8-Dihydroneopterin 3'-triphosphate. GTP + H2O <=> 7,8-Dihydroneopterin 3'-triphosphate + Formate (R00424, EC 3.5.4.16). Catalysed by GTP cyclohydrolase IA: LI99_30190.
- 4-Methyl-5-(2-phosphooxyethyl)thiazole + 4-Amino-5-hydroxymethyl-2-methylpyrimidine diphosphate => Thiamin monophosphate. 4-Amino-5-hydroxymethyl-2-methylpyrimidine diphosphate + 4-Methyl-5-(2-phosphooxyethyl)thiazole <=> Diphosphate + Thiamin monophosphate (R03223, EC 2.5.1.3). Catalysed by thiamine-phosphate pyrophosphorylase: LI99_03925.
- Menaquinone => Menaquinol. Menaquinone + H+ + NADH <=> Menaquinol + NAD+ (R02964, EC 1.6.5.2). Catalysed by NAD(P)H dehydrogenase (quinone): LI99_01425, LI99_27520; NAD(P)H dehydrogenase (quinone): LI99_11810, LI99_20715.
- NAD+ => NADP+. ATP + NAD+ <=> ADP + NADP+ (R00104, EC 2.7.1.23). Catalysed by NAD+ kinase: ppnK (LI99_18635).
- 6-Hydroxymethyl-7,8-dihydropterin diphosphate => N-[(7,8-Dihydropterin-6-yl)methyl]-4-(beta-D-ribofuranosyl)aniline 5'-phosphate. 6-Hydroxymethyl-7,8-dihydropterin diphosphate + 4-(beta-D-Ribofuranosyl)aniline 5'-phosphate <=> N-[(7,8-Dihydropterin-6-yl)methyl]-4-(beta-D-ribofuranosyl)aniline 5'-phosphate + Diphosphate (R10339, EC 2.5.1.105). Catalysed by 7,8-dihydropterin-6-yl-methyl-4-(beta-D-ribofuranosyl)aminobenzene 5'-phosphate synthase: LI99_20095.
- Dihydrofolate <=> Folate. Dihydrofolate + NAD+ <=> Folate + NADH + H+ (R02235, EC 1.5.1.3). Catalysed by dihydrofolate reductase: LI99_13295.
- Folate => Tetrahydrofolate. Tetrahydrofolate + 2 NAD+ <=> Folate + 2 NADH + 2 H+ (R00937, EC 1.5.1.3). Catalysed by dihydrofolate reductase: LI99_13295.
- Tetrahydrofolate <=> THF-L-glutamate. ATP + Tetrahydrofolate + L-Glutamate <=> ADP + Orthophosphate + THF-L-glutamate (R00942, EC 6.3.2.17). Catalysed by dihydrofolate synthase / folylpolyglutamate synthase: LI99_22900.
- Folate => Tetrahydrofolate. Tetrahydrofolate + 2 NADP+ <=> Folate + 2 NADPH + 2 H+ (R00940, EC 1.5.1.3). Catalysed by dihydrofolate reductase: LI99_13295.
- Dihydrofolate <=> Folate. Dihydrofolate + NADP+ <=> Folate + NADPH + H+ (R02236, EC 1.5.1.3). Catalysed by dihydrofolate reductase: LI99_13295.
- Thiamine => 5-(2-Hydroxyethyl)-4-methylthiazole + 4-Amino-5-hydroxymethyl-2-methylpyrimidine. Thiamine + H2O <=> 4-Amino-5-hydroxymethyl-2-methylpyrimidine + 5-(2-Hydroxyethyl)-4-methylthiazole + H+ (R02133, EC 3.5.99.2). Catalysed by thiaminase (transcriptional activator TenA): LI99_17310.
- 4-Amino-5-hydroxymethyl-2-methylpyrimidine => 4-Amino-2-methyl-5-(phosphooxymethyl)pyrimidine. ATP + 4-Amino-5-hydroxymethyl-2-methylpyrimidine <=> ADP + 4-Amino-2-methyl-5-(phosphooxymethyl)pyrimidine (R03471, EC 2.7.1.49). Catalysed by hydroxymethylpyrimidine/phosphomethylpyrimidine kinase: LI99_04105.
- Enzyme N6-(dihydrolipoyl)lysine <=> Enzyme N6-(lipoyl)lysine. Enzyme N6-(dihydrolipoyl)lysine + NAD+ <=> Enzyme N6-(lipoyl)lysine + NADH + H+ (R07618, EC 1.8.1.4). Catalysed by dihydrolipoyl dehydrogenase: LI99_04490.
- Pyridoxal <=> Pyridoxal phosphate. ATP + Pyridoxal <=> ADP + Pyridoxal phosphate (R00174, EC 2.7.1.35). Catalysed by pyridoxine kinase: LI99_02305.
- L-Methionine => S-Adenosyl-L-methionine. Orthophosphate + Diphosphate + S-Adenosyl-L-methionine <=> ATP + L-Methionine + H2O (R00177, EC 2.5.1.6). Catalysed by S-adenosylmethionine synthetase: LI99_15205.
- Nicotinamide => Nicotinate. Nicotinamide + H2O <=> Nicotinate + Ammonia (R01268, EC 3.5.1.19). Catalysed by nicotinamidase/pyrazinamidase: LI99_32165.
- Nicotinate => Nicotinate D-ribonucleotide. Nicotinate D-ribonucleotide + Diphosphate + ADP + Orthophosphate <=> Nicotinate + 5-Phospho-alpha-D-ribose 1-diphosphate + ATP + H2O + H+ (R01724, EC 6.3.4.21). Catalysed by nicotinate phosphoribosyltransferase: LI99_24290.
- Cob(I)alamin => Cobamide coenzyme. ATP + Cob(I)alamin <=> Triphosphate + Cobamide coenzyme (R01492, EC 2.5.1.17). Catalysed by cob(I)alamin adenosyltransferase: LI99_24400; cob(I)alamin adenosyltransferase: LI99_13020.
- Pyridoxine <=> Pyridoxine phosphate. ATP + Pyridoxine <=> ADP + Pyridoxine phosphate (R01909, EC 2.7.1.35). Catalysed by pyridoxine kinase: LI99_02305.
- L-Cysteine => [Enzyme]-S-sulfanylcysteine. [Enzyme]-cysteine + L-Cysteine <=> [Enzyme]-S-sulfanylcysteine + L-Alanine (R07460, EC 2.8.1.7). Catalysed by cysteine desulfurase: LI99_06190, LI99_11720.
- Reduced FMN => Dimethylbenzimidazole. Reduced FMN + Oxygen <=> Dimethylbenzimidazole + D-Erythrose 4-phosphate + H2O (R09083, EC 1.13.11.79). Catalysed by 5,6-dimethylbenzimidazole synthase: LI99_29935.
- 7,8-Dihydrobiopterin => Tetrahydrobiopterin. Tetrahydrobiopterin + NADP+ <=> 7,8-Dihydrobiopterin + NADPH + H+ (R11765, EC 1.5.1.3). Catalysed by dihydrofolate reductase: LI99_13295.
- THF-polyglutamate <=> THF-polyglutamate. ATP + THF-polyglutamate(n) + L-Glutamate <=> ADP + Orthophosphate + THF-polyglutamate(n+1) (R04241, EC 6.3.2.17). Catalysed by dihydrofolate synthase / folylpolyglutamate synthase: LI99_22900.

## Modules complete in this genome
- Tetrahydrofolate biosynthesis, GTP => THF (M00126)
- Adenine ribonucleotide biosynthesis, IMP => ADP,ATP (M00049)
- Pyrimidine ribonucleotide biosynthesis, UMP => UDP/UTP,CDP/CTP (M00052)
- NAD biosynthesis, aspartate => quinolinate => NAD (M00115)
- Pantothenate biosynthesis, valine/L-aspartate => pantothenate (M00119)
- Coenzyme A biosynthesis, pantothenate => CoA (M00120)
- Cobalamin biosynthesis, cobyrinate a,c-diamide => cobalamin (M00122)
- Biotin biosynthesis, pimeloyl-ACP/CoA => biotin (M00123)
- Siroheme biosynthesis, glutamyl-tRNA => siroheme (M00846)
- Lipoic acid biosynthesis, plants and bacteria, octanoyl-ACP => dihydrolipoyl-E2/H (M00881)
- Heme biosynthesis, bacteria, glutamyl-tRNA => coproporphyrin III => heme (M00926)
- Pyridoxal phosphate biosynthesis, R5P + glyceraldehyde-3P + glutamine => pyridoxal-P (M00916)
